Tyrosine metabolism in Corynebacterium ureicelerivorans
Subsystem of Corynebacterium_ureicelerivorans (opencobra/cobratoolbox), a genome-scale metabolic model of Corynebacterium ureicelerivorans. It holds 6 reactions and 8 genes.

- H+ + NADH + 3,4-Dihydroxymandelaldehyde ⇌ NAD+ + 3,4-Dihydroxyphenylethyleneglycol in the cytosol. 3,4-Dihydroxyphenylethyleneglycol:NAD+ oxidoreductase (EC 1.1.1.1), encoded by g.244935.CDS.772 or g.244935.CDS.2092.
- H+ + L-dopa → CO2 + dopaminium(1+) in the cytosol. 3-Hydroxy-L-tyrosine carboxy-lyase (EC 4.1.1.28), encoded by g.244935.CDS.503.
- NAD+ + L-Arogenate ⇌ NADH + CO2 + L-tyrosine in the cytosol. Arogenate dehydrogenase (NAD+), encoded by g.244935.CDS.771.
- NADP+ + L-Arogenate ⇌ NADPH + CO2 + L-tyrosine in the cytosol. Arogenate dehydrogenase (NADP+), encoded by g.244935.CDS.771.
- H+ + L-tyrosine → CO2 + tyraminium in the cytosol. L-Tyrosine carboxy-lyase (EC 4.1.1.25, 4.1.1.28), encoded by g.244935.CDS.503.
- 2-Oxoglutarate + L-tyrosine ⇌ L-glutamate(1-) + 3-(4-hydroxyphenyl)pyruvate in the cytosol. tyrosine transaminase (EC 2.6.1.1, 2.6.1.5, 2.6.1.57), encoded by (g.244935.CDS.1293 or g.244935.CDS.1090 or g.244935.CDS.1038) or (unknown gene and g.244935.CDS.693).